# Cardiolipin Biosynthesis CL(10:0/14:0/18:1(9Z)/22:1(9Z)) (PW004175)

Organism: Saccharomyces cerevisiae S288C
Source: YMDB

## Reactions of these enzymes among the pathway's metabolites
1. PA(10:0/14:0) + Hydrogen Ion + Cytidine triphosphate => Pyrophosphate + CDP-DG(10:0/14:0); enzyme: Phosphatidate cytidylyltransferase (CDS1), Phosphatidate cytidylyltransferase, mitochondrial (TAM41)
2. CDP-DG(10:0/14:0) + Glycerol 3-phosphate => PGP(16:0/16:0) + Hydrogen Ion + Cytidine monophosphate; enzyme: CDP-diacylglycerol--glycerol-3-phosphate 3-phosphatidyltransferase (PGS1)
3. PGP(16:0/16:0) + water => phosphate + PG(16:0/16:0); enzyme: Phosphatidylglycerophosphatase GEP4, mitochondrial (GEP4)
4. PG(16:0/16:0) + CDP-DG(18:1(9Z)/22:1(9Z)) => Cytidine monophosphate + Hydrogen Ion + CL(10:0/14:0/18:1(9Z)/22:1(9Z)); enzyme: Cardiolipin synthase (CRD1)
5. CL(10:0/14:0/18:1(9Z)/22:1(9Z)) => 1-MLCL(0:0/10:0/14:0/18:1(9Z)); enzyme: Cld1p (N1P9W4)
6. 2-MLCL(10:0/14:0/18:1(9Z)/0:0) => CL(10:0/14:0/18:1(9Z)/22:1(9Z)); enzyme: Taz1p (N1NWI7)

## Proteins
Probable 1-acyl-sn-glycerol-3-phosphate acyltransferase (SLC1, YDL052C, P33333); Glycerol-3-phosphate O-acyltransferase 1 (GPT1, YBL011W, P32784); Glycerol-3-phosphate O-acyltransferase 2 (GPT2, YKR067W, P36148); Lysophospholipid acyltransferase (ALE1, YOR175C, Q08548); CDP-diacylglycerol--glycerol-3-phosphate 3-phosphatidyltransferase (PGS1, YCL004W, P25578); Phosphatidate cytidylyltransferase (CDS1, YBR029C, P38221); Cardiolipin synthase (CRD1, YDL142C, Q07560); Lipase 5 (TGL5, YOR081C, Q12043); Lipase 4 (TGL4, YKR089C, P36165); Phosphatidylglycerophosphatase GEP4, mitochondrial (GEP4, YHR100C, P38812); Taz1p (N1NWI7); Cld1p (N1P9W4); Mitochondrial distribution and morphology protein 35 (MDM35, YKL053C-A, O60200); Mitochondrial distribution and morphology protein 10 (MDM10, YAL010C, P18409); Maintenance of mitochondrial morphology protein 1 (MMM1, YLL006W, P41800); Mitochondrial distribution and morphology protein 34 (MDM34, YGL219C, P53083); Phosphatidate cytidylyltransferase, mitochondrial (TAM41, YGR046W, P53230); Protein UPS1, mitochondrial (UPS1, YLR193C, Q05776); Lysophosphatidic acid:oleoyl-CoA acyltransferase 1 (LOA1, YPR139C, Q06508); Mitochondrial distribution and morphology protein 12 (MDM12, YOL009C, Q92328)

## Metabolites
Coenzyme A; Glycerol 3-phosphate; Pyrophosphate; LPA(16:0/0:0); Cytidine triphosphate; Palmityl-CoA; Dihydroxyacetone phosphate; Cytidine monophosphate; NADPH; NADP; hexadec-2-enoyl-CoA; palmitoyl-CoA; hydron; water; phosphate; PA(16:0/16:1(9Z)); CL(10:0/14:0/18:1(9Z)/22:1(9Z)); 1-MLCL(0:0/10:0/14:0/18:1(9Z)); 2-MLCL(10:0/14:0/18:1(9Z)/0:0); CDP-DG(10:0/14:0); CDP-DG(18:1(9Z)/22:1(9Z)); PA(10:0/14:0); PGP(16:0/16:0); PG(16:0/16:0); Glycerone phosphate